One subsystem of YL2 (AGStecher/OMM12-Resource), a genome-scale metabolic model of Bifidobacterium animalis: 5 reactions and 5 genes.

reaction | equation | compartment | EC | gene rule | PMID
hydrogen-carbonate:L-glutamine amido-ligase (ADP-forming, carbamate-phosphorylating) | H2O + 2 ATP + L-Glutamine + H2CO3 => 2 H+ + 2 ADP + Phosphate + L-Glutamate + Carbamoylphosphate | cytosol | 6.3.5.5, 2.7.2.9 | QQQ90333_1 and QQQ90334_1 | -
Carbamoyl-phosphate:L-ornithine carbamoyltransferase | Carbamoylphosphate + Ornithine => H+ + Phosphate + Citrulline | cytosol | 2.1.3.3 | QQQ90257_1 | -
L-Citrulline:L-aspartate ligase (AMP-forming) | ATP + L-Aspartate + Citrulline => 2 H+ + AMP + PPi + L-Argininosuccinate | cytosol | 6.3.4.5 | QQQ90255_1 | -
2-(Nomega-L-arginino)succinate arginine-lyase (fumarate-forming) | L-Argininosuccinate <=> Fumarate + L-Arginine | cytosol | 4.3.2.1 | QQQ90254_1 | -
rxn07456 | 2 ATP + NH3 + H2CO3 => 2 H+ + 2 ADP + Phosphate + Carbamoylphosphate | cytosol | 6.3.5.5, 2.7.2.9 | QQQ90333_1 and QQQ90334_1 | -

Subsystem: L-arginine biosynthesis IV (archaebacteria)